# Metabolic pathways - Escherichia coli JJ1886 (part 6 of 10)
KEGG pathway ecoj01100
Organism: Escherichia coli JJ1886 (Prokaryotes > Bacteria > Enterobacteria > Escherichia)
The steps and any description are KEGG's general ones. This genome's genes are matched to them by orthology.

Cobalamin biosynthesis, cobyrinate a,c-diamide => cobalamin (module M00122, partly present)
6. New starting compound: Dimethylbenzimidazole <=> N1-(5-Phospho-alpha-D-ribosyl)-5,6-dimethylbenzimidazole. Nicotinate D-ribonucleotide + Dimethylbenzimidazole <=> Nicotinate + N1-(5-Phospho-alpha-D-ribosyl)-5,6-dimethylbenzimidazole + H+ (R04148, EC 2.4.2.21). Catalysed by nicotinate-nucleotide--dimethylbenzimidazole phosphoribosyltransferase: cobT (P423_11160).
7. N1-(5-Phospho-alpha-D-ribosyl)-5,6-dimethylbenzimidazole <=> alpha-Ribazole. N1-(5-Phospho-alpha-D-ribosyl)-5,6-dimethylbenzimidazole + H2O <=> alpha-Ribazole + Orthophosphate (R04594, EC 3.1.3.73). Catalysed by alpha-ribazole phosphatase: P423_03130.
8. Adenosine-GDP-cobinamide + alpha-Ribazole <=> Cobamide coenzyme. Cobamide coenzyme + GMP <=> Adenosine-GDP-cobinamide + alpha-Ribazole (R05223, EC 2.7.8.26). Catalysed by adenosylcobinamide-GDP ribazoletransferase: cobS (P423_11165).

Pyrimidine degradation, uracil => beta-alanine, thymine => 3-aminoisobutanoate (module M00046, partly present)
1. Uracil <=> 5,6-Dihydrouracil. 5,6-Dihydrouracil + NAD+ <=> Uracil + NADH + H+ (R00977, EC 1.3.1.1). Catalysed by dihydropyrimidine dehydrogenase (NAD+) subunit PreT: P423_12080; dihydropyrimidine dehydrogenase (NAD+) subunit PreA: P423_12085.
2. 5,6-Dihydrouracil <=> 3-Ureidopropionate. 5,6-Dihydrouracil + H2O <=> 3-Ureidopropionate (R02269, EC 3.5.2.2). Catalysed by dihydropyrimidinase: P423_15775.
3. 3-Ureidopropionate <=> beta-Alanine. Reaction R00905. No gene is listed for this step.
4. New starting compound: Thymine <=> (R)-5,6-Dihydrothymine. (R)-5,6-Dihydrothymine + NAD+ <=> Thymine + NADH + H+ (R11026, EC 1.3.1.1). Catalysed by dihydropyrimidine dehydrogenase (NAD+) subunit PreT: P423_12080; dihydropyrimidine dehydrogenase (NAD+) subunit PreA: P423_12085.
5. (R)-5,6-Dihydrothymine <=> (R)-3-Ureidoisobutyrate. (R)-5,6-Dihydrothymine + H2O <=> (R)-3-Ureidoisobutyrate (R03055, EC 3.5.2.2). Catalysed by dihydropyrimidinase: P423_15775.
6. (R)-3-Ureidoisobutyrate <=> (R)-3-Amino-2-methylpropanoate. Reaction R04666. No gene is listed for this step.

C1-unit interconversion, prokaryotes (module M00140, partly present)
1. Tetrahydrofolate <=> 5,10-Methylenetetrahydrofolate. 5,10-Methylenetetrahydrofolate + Glycine + H2O <=> Tetrahydrofolate + L-Serine (R00945, EC 2.1.2.1). Catalysed by glycine hydroxymethyltransferase: glyA (P423_13955).
2. 5,10-Methylenetetrahydrofolate <=> 5,10-Methenyltetrahydrofolate. 5,10-Methylenetetrahydrofolate + NADP+ <=> 5,10-Methenyltetrahydrofolate + NADPH (R01220, EC 1.5.1.5). Catalysed by methylenetetrahydrofolate dehydrogenase (NADP+) / methenyltetrahydrofolate cyclohydrolase: P423_02695.
3. 5,10-Methenyltetrahydrofolate <=> 10-Formyltetrahydrofolate. 5,10-Methenyltetrahydrofolate + H2O <=> 10-Formyltetrahydrofolate + H+ (R01655, EC 3.5.4.9). Catalysed by methylenetetrahydrofolate dehydrogenase (NADP+) / methenyltetrahydrofolate cyclohydrolase: P423_02695.
4. 10-Formyltetrahydrofolate <=> Tetrahydrofolate. Reaction R00943. No gene is listed for this step.

Isoleucine biosynthesis, pyruvate => 2-oxobutanoate (module M00535, partly present)
1. Pyruvate <=> (R)-2-Methylmalate. Reaction R07399. No gene is listed for this step.
2. (R)-2-Methylmalate <=> 2-Methylmaleate. (R)-2-Methylmalate <=> 2-Methylmaleate + H2O (R03896, EC 4.2.1.35). Catalysed by 3-isopropylmalate/(R)-2-methylmalate dehydratase large subunit: P423_00385; 3-isopropylmalate/(R)-2-methylmalate dehydratase small subunit: leuD.
3. 2-Methylmaleate <=> D-erythro-3-Methylmalate. 2-Methylmaleate + H2O <=> D-erythro-3-Methylmalate (R03898, EC 4.2.1.35). Catalysed by 3-isopropylmalate/(R)-2-methylmalate dehydratase large subunit: P423_00385; 3-isopropylmalate/(R)-2-methylmalate dehydratase small subunit: leuD.
4. D-erythro-3-Methylmalate <=> 2-Oxobutanoate. 2-Oxobutanoate + CO2 + NADH + H+ <=> D-erythro-3-Methylmalate + NAD+ (R00994, EC 1.1.1.85). Catalysed by 3-isopropylmalate dehydrogenase: P423_00390.

Cysteine biosynthesis, methionine => cysteine (module M00609, partly present)
1. L-Methionine <=> S-Adenosyl-L-methionine. Reaction R00177 (P423_16135), as in step 1 of module M00034.
2. S-Adenosyl-L-methionine <=> S-Adenosyl-L-homocysteine. Reaction R10404. No gene is listed for this step.
3. S-Adenosyl-L-homocysteine <=> S-Ribosyl-L-homocysteine. S-Adenosyl-L-homocysteine + H2O <=> S-Ribosyl-L-homocysteine + Adenine (R00194, EC 3.2.2.9). Catalysed by adenosylhomocysteine nucleosidase: P423_00865.
4. S-Ribosyl-L-homocysteine <=> L-Homocysteine. S-Ribosyl-L-homocysteine <=> (S)-4,5-Dihydroxypentane-2,3-dione + L-Homocysteine (R01291, EC 4.4.1.21). Catalysed by S-ribosylhomocysteine lyase: P423_14715.
5. L-Homocysteine <=> L-Cystathionine. Reaction R10305. No gene is listed for this step.
6. L-Cystathionine <=> L-Cysteine. Reaction R01001. No gene is listed for this step.

Sulfoquinovose degradation, sulfoglycolytic Embden-Meyerhof pathway, beta-sulfoquinovose => (S)-DHPS (module M01049, partly present)
1. 6-Sulfo-beta-D-quinovose <=> 6-Deoxy-6-sulfo-D-fructose. Reaction R10765. No gene is listed for this step.
2. 6-Deoxy-6-sulfo-D-fructose <=> 6-Deoxy-6-sulfo-D-fructose 1-phosphate. ATP + 6-Deoxy-6-sulfo-D-fructose <=> ADP + 6-Deoxy-6-sulfo-D-fructose 1-phosphate (R10970, EC 2.7.1.184). Catalysed by sulfofructose kinase: P423_21505.
3. 6-Deoxy-6-sulfo-D-fructose 1-phosphate <=> (2S)-3-Sulfolactaldehyde. 6-Deoxy-6-sulfo-D-fructose 1-phosphate <=> Glycerone phosphate + (2S)-3-Sulfolactaldehyde (R10760, EC 4.1.2.57). Catalysed by sulfofructosephosphate aldolase: P423_21515.
4. (2S)-3-Sulfolactaldehyde <=> (2S)-2,3-Dihydroxypropane-1-sulfonate. (2S)-2,3-Dihydroxypropane-1-sulfonate + NAD+ <=> (2S)-3-Sulfolactaldehyde + NADH + H+ (R10719, EC 1.1.1.373). Catalysed by 4-hydroxybutyrate dehydrogenase / sulfolactaldehyde 3-reductase: P423_21510.

GDP-DDmanHep biosynthesis, sedoheptulose-7P => GDP-DDmanHep (module M01028, partly present)
1. Sedoheptulose 7-phosphate <=> D-glycero-alpha-D-manno-Heptose 7-phosphate (R09769, EC 5.3.1.28). Catalysed by D-sedoheptulose 7-phosphate isomerase: gmhA.
2. D-glycero-alpha-D-manno-Heptose 7-phosphate <=> D-glycero-alpha-D-manno-Heptose 1,7-bisphosphate. Reaction R09770. No gene is listed for this step.
3. D-glycero-alpha-D-manno-Heptose 1,7-bisphosphate <=> D-glycero-alpha-D-manno-Heptose 1-phosphate. D-glycero-alpha-D-manno-Heptose 1,7-bisphosphate + H2O <=> D-glycero-alpha-D-manno-Heptose 1-phosphate + Orthophosphate (R09771, EC 3.1.3.83). Catalysed by D-glycero-D-manno-heptose 1,7-bisphosphate phosphatase: P423_01070.
4. D-glycero-alpha-D-manno-Heptose 1-phosphate <=> GDP-D-glycero-alpha-D-manno-heptose. Reaction R09772. No gene is listed for this step.

Further reactions
* 3-Hydroxypropionyl-CoA <=> Propenoyl-CoA. 3-Hydroxypropionyl-CoA <=> Propenoyl-CoA + H2O (R03045, EC 4.2.1.17). Catalysed by 3-hydroxyacyl-CoA dehydrogenase / enoyl-CoA hydratase / 3-hydroxybutyryl-CoA epimerase: fadJ; 3-hydroxyacyl-CoA dehydrogenase / enoyl-CoA hydratase / 3-hydroxybutyryl-CoA epimerase / enoyl-CoA isomerase: fadB.
* Propenoyl-CoA <=> Propanoyl-CoA. Propanoyl-CoA + NADP+ <=> Propenoyl-CoA + NADPH + H+ (R00919, EC 1.3.1.-). Catalysed by acrylyl-CoA reductase (NADPH): P423_18190.
* (R)-Methylmalonyl-CoA <=> Succinyl-CoA (R00833, EC 5.4.99.2). Catalysed by methylmalonyl-CoA mutase: P423_15995.
* 3-Oxo-OPC8-CoA <=> OPC6-CoA. OPC6-CoA + Acetyl-CoA <=> CoA + 3-Oxo-OPC8-CoA (R07891, EC 2.3.1.16). Catalysed by acetyl-CoA acyltransferase: fadI, fadA.
* 3-Oxo-OPC6-CoA <=> OPC4-CoA. OPC4-CoA + Acetyl-CoA <=> CoA + 3-Oxo-OPC6-CoA (R07895, EC 2.3.1.16). Catalysed by acetyl-CoA acyltransferase: fadI, fadA.
* 3-Oxo-OPC4-CoA <=> (+)-7-Isojasmonic acid CoA. (+)-7-Isojasmonic acid CoA + Acetyl-CoA <=> CoA + 3-Oxo-OPC4-CoA (R07899, EC 2.3.1.16). Catalysed by acetyl-CoA acyltransferase: fadI, fadA.
* 2-Oxoglutarate <=> L-Glutamate. L-Glutamate + NADP+ + H2O <=> 2-Oxoglutarate + Ammonia + NADPH + H+ (R00248, EC 1.4.1.13, 1.4.1.4). Catalysed by glutamate dehydrogenase (NADP+): P423_09375; glutamate synthase (NADPH) large chain: gltB (P423_18030); glutamate synthase (NADPH) small chain: P423_18035.
* D-Erythrose 4-phosphate + Glycerone phosphate <=> Sedoheptulose 1,7-bisphosphate. Sedoheptulose 1,7-bisphosphate <=> Glycerone phosphate + D-Erythrose 4-phosphate (R01829, EC 4.1.2.13). Catalysed by fructose-bisphosphate aldolase, class II: P423_16020, P423_20300, kbaY; fructose-bisphosphate aldolase, class I: P423_11830.
* trans-Anhydromevalonate 5-phosphate <=> Isopentenyl phosphate. trans-Anhydromevalonate 5-phosphate <=> Isopentenyl phosphate + CO2 (R12895, EC 4.1.1.126). Catalysed by flavin prenyltransferase: P423_12890.
* L-Lysine <=> D-Lysine (R00460, EC 5.1.1.10). Catalysed by amino-acid racemase: P423_15700.
* 2-Oxoadipate <=> (R)-2-Hydroxyglutarate. 2-Oxoadipate + Oxygen <=> (R)-2-Hydroxyglutarate + CO2 (R13011, EC 1.13.11.93). Catalysed by 2-oxoadipate dioxygenase/decarboxylase: P423_08005.
* (R)-2-Hydroxyglutarate <=> 2-Oxoglutarate (R13036, EC 1.1.-.-). Catalysed by (R)-2-hydroxyglutarate dehydrogenase: P423_09010.
* Hydroxypyruvate <=> D-Glycerate. D-Glycerate + NAD+ <=> Hydroxypyruvate + NADH + H+ (R01388, EC 1.1.1.81). Catalysed by glyoxylate/hydroxypyruvate/2-ketogluconate reductase: P423_19780; glyoxylate/hydroxypyruvate reductase: ghrA (P423_05580).
* D-Glycerate <=> 2-Phospho-D-glycerate. D-Glycerate + ATP <=> 2-Phospho-D-glycerate + ADP (R08572, EC 2.7.1.165). Catalysed by glycerate 2-kinase: P423_02615, P423_17595.
* 2-Phosphoglycolate <=> Glycolate. 2-Phosphoglycolate + H2O <=> Glycolate + Orthophosphate (R01334, EC 3.1.3.18). Catalysed by phosphoglycolate phosphatase: P423_18870.
* Glycolate + Oxygen <=> Glyoxylate + Hydrogen peroxide (R00475, EC 1.1.3.15). Catalysed by glycolate dehydrogenase FAD-linked subunit: P423_16805; glycolate dehydrogenase FAD-binding subunit: glcE (P423_16800); glycolate dehydrogenase iron-sulfur subunit: glcF (P423_16795).
* Hydroxypyruvate <=> D-Glycerate. D-Glycerate + NADP+ <=> Hydroxypyruvate + NADPH + H+ (R01392, EC 1.1.1.79, 1.1.1.81). Catalysed by glyoxylate/hydroxypyruvate/2-ketogluconate reductase: P423_19780; glyoxylate/hydroxypyruvate reductase: ghrA.
* Uridine <=> alpha-D-Ribose 1-phosphate. Uridine + Orthophosphate <=> Uracil + alpha-D-Ribose 1-phosphate (R01876, EC 2.4.2.2, 2.4.2.3). Catalysed by uridine phosphorylase: P423_21275; purine/pyrimidine-nucleoside phosphorylase: P423_01990.
* D-Ribulose 1-phosphate <=> Glycerone phosphate. D-Ribulose 1-phosphate <=> Glycerone phosphate + Glycolaldehyde (R12696, EC 4.1.2.17). Catalysed by L-fuculose-phosphate aldolase: P423_15310, P423_24385.
* beta-D-Glucuronoside <=> D-Glucuronate. H2O + beta-D-Glucuronoside <=> D-Glucuronate + Alcohol (R01478, EC 3.2.1.31). Catalysed by beta-glucuronidase: P423_08650.
* Xylitol <=> D-Xylulose. Xylitol + NAD+ <=> D-Xylulose + NADH + H+ (R01896, EC 1.1.1.14). Catalysed by L-iditol 2-dehydrogenase: P423_09440.
* D-Xylulose <=> D-Xylulose 5-phosphate. ATP + D-Xylulose <=> ADP + D-Xylulose 5-phosphate (R01639, EC 2.7.1.17). Catalysed by xylulokinase: P423_19835.
* (GlcA)2 (GlcNAc)1 (S)1 <=> (GlcA)1 (GlcNAc)1 (S)1. G13040 + H2O <=> G09660 + D-Glucuronate (R07818, EC 3.2.1.31). Catalysed by beta-glucuronidase: P423_08650.
* 5-Carboxy-2-pentenoyl-CoA <=> (3S)-3-Hydroxyadipyl-CoA. 5-Carboxy-2-pentenoyl-CoA + H2O <=> (3S)-3-Hydroxyadipyl-CoA (R06942, EC 4.2.1.17). Catalysed by 3-hydroxyacyl-CoA dehydrogenase / enoyl-CoA hydratase / 3-hydroxybutyryl-CoA epimerase: fadJ; 3-hydroxyacyl-CoA dehydrogenase / enoyl-CoA hydratase / 3-hydroxybutyryl-CoA epimerase / enoyl-CoA isomerase: fadB.
* (3S)-3-Hydroxyadipyl-CoA <=> 3-Oxoadipyl-CoA. (3S)-3-Hydroxyadipyl-CoA + NAD+ <=> 3-Oxoadipyl-CoA + NADH + H+ (R06941, EC 1.1.1.35). Catalysed by 3-hydroxyacyl-CoA dehydrogenase / enoyl-CoA hydratase / 3-hydroxybutyryl-CoA epimerase: fadJ; 3-hydroxyacyl-CoA dehydrogenase / enoyl-CoA hydratase / 3-hydroxybutyryl-CoA epimerase / enoyl-CoA isomerase: fadB.
* 3-Oxoadipyl-CoA <=> Succinyl-CoA. Succinyl-CoA + Acetyl-CoA <=> CoA + 3-Oxoadipyl-CoA (R00829, EC 2.3.1.16). Catalysed by acetyl-CoA acyltransferase: fadI, fadA.
* 3,4-Dihydroxy-L-phenylalanine <=> 4,5-seco-Dopa. 3,4-Dihydroxy-L-phenylalanine + Oxygen <=> 4,5-seco-Dopa (R08836, EC 1.13.11.-). Catalysed by 4,5-DOPA dioxygenase extradiol: P423_17195.
* Coproporphyrin III <=> Fe-coproporphyrin III. Fe-coproporphyrin III + 2 H+ <=> Coproporphyrin III + Fe2+ (R11329, EC 4.99.1.9). Catalysed by protoporphyrin/coproporphyrin ferrochelatase: P423_02415.
* L-Leucine <=> 4-Methyl-2-oxopentanoate. L-Leucine + 2-Oxoglutarate <=> 4-Methyl-2-oxopentanoate + L-Glutamate (R01090, EC 2.6.1.42). Catalysed by branched-chain amino acid aminotransferase: P423_20880.
* Oxaloacetate <=> L-Aspartate. L-Aspartate + 2-Oxoglutarate <=> Oxaloacetate + L-Glutamate (R00355, EC 2.6.1.1). Catalysed by aspartate aminotransferase: P423_05150.
* Pyruvate <=> L-Alanine. L-Alanine + 2-Oxoglutarate <=> Pyruvate + L-Glutamate (R00258, EC 2.6.1.2). Catalysed by alanine-synthesizing transaminase: P423_12785.
* N-Acetyl-L-citrulline <=> L-Citrulline. N-Acetyl-L-citrulline + H2O <=> Acetate + L-Citrulline (R09107, EC 3.5.1.16). Catalysed by acetylornithine deacetylase: P423_21945.
* Anthraniloyl-CoA <=> 2-Methylquinolin-4-ol. Anthraniloyl-CoA + 2 Malonyl-CoA <=> 2-Methylquinolin-4-ol + 3 CO2 + 3 CoA (R12049, EC 2.3.1.-). Catalysed by acyl carrier protein: acpP (P423_05885), P423_16825.
* Indoleglycerol phosphate <=> Indole. Indoleglycerol phosphate <=> Indole + D-Glyceraldehyde 3-phosphate (R02340, EC 4.2.1.20). Catalysed by tryptophan synthase alpha chain: P423_07445; tryptophan synthase beta chain: P423_07450.
* Acetate <=> Acetyl-CoA. ATP + Acetate + CoA <=> AMP + Diphosphate + Acetyl-CoA (R00235, EC 6.2.1.1). Catalysed by acetyl-CoA synthetase: P423_22640.
* CO2 <=> Formate. CO2 + Hydrogen <=> Formate (R12754, EC 1.17.98.5). Catalysed by formate dehydrogenase (hydrogenase) / hydrogen-dependent carbon dioxide reductase: P423_22710, P423_22715.
* 5,10-Methylenetetrahydrofolate <=> 5-Methyltetrahydrofolate. 5-Methyltetrahydrofolate + NAD+ <=> 5,10-Methylenetetrahydrofolate + NADH + H+ (R07168, EC 1.5.1.54). Catalysed by methylenetetrahydrofolate reductase (NADH): metF (P423_21865).
* Thiamin monophosphate <=> Thiamine. Thiamin monophosphate + H2O <=> Thiamine + Orthophosphate (R02135, EC 3.1.3.1, 3.1.3.100). Catalysed by alkaline phosphatase: P423_01950; ribosome biogenesis GTPase / thiamine phosphate phosphatase: P423_23180.
* 5-Hydroxyisourate <=> 5-Hydroxy-2-oxo-4-ureido-2,5-dihydro-1H-imidazole-5-carboxylate. 5-Hydroxyisourate + H2O <=> 5-Hydroxy-2-oxo-4-ureido-2,5-dihydro-1H-imidazole-5-carboxylate (R06601, EC 3.5.2.17). Catalysed by 5-hydroxyisourate hydrolase: P423_10690.
* (S)-Allantoin <=> Allantoate. (S)-Allantoin + H2O <=> Allantoate (R02425, EC 3.5.2.5). Catalysed by allantoinase: P423_02605.
* L-Threonine <=> 2-Oxobutanoate. L-Threonine <=> 2-Oxobutanoate + Ammonia (R00996, EC 4.3.1.19). Catalysed by threonine dehydratase: P423_17580, P423_20890.
* 7,8-Dihydroneopterin 3'-triphosphate <=> 6-Pyruvoyltetrahydropterin. 7,8-Dihydroneopterin 3'-triphosphate <=> 6-Pyruvoyltetrahydropterin + Triphosphate (R04286, EC 4.2.3.12). Catalysed by 6-pyruvoyltetrahydropterin/6-carboxytetrahydropterin synthase: P423_15115.
* N-Acetyl-D-mannosamine <=> N-Acetyl-D-mannosamine 6-phosphate. ATP + N-Acetyl-D-mannosamine <=> ADP + N-Acetyl-D-mannosamine 6-phosphate (R02705, EC 2.7.1.60). Catalysed by N-acylmannosamine kinase: P423_16500, P423_18045.
* Ammonia <=> L-Glutamine. ATP + L-Glutamate + Ammonia <=> ADP + Orthophosphate + L-Glutamine (R00253, EC 6.3.1.2). Catalysed by glutamine synthetase: glnA (P423_21490).
* (2R)-3-Sulfolactate <=> 3-Sulfopyruvate. (2R)-3-Sulfolactate + NAD+ <=> 3-Sulfopyruvate + NADH + H+ (R07136, EC 1.1.1.37). Catalysed by malate dehydrogenase: P423_18110.
* O-Phospho-L-homoserine <=> L-Threonine. O-Phospho-L-homoserine + H2O <=> L-Threonine + Orthophosphate (R01466, EC 4.2.3.1). Catalysed by threonine synthase: P423_00015.
* Palmitoyl-CoA <=> 3-Dehydrosphinganine. Palmitoyl-CoA + L-Serine <=> 3-Dehydrosphinganine + CoA + CO2 (R01281, EC 2.3.1.50). Catalysed by serine palmitoyltransferase: P423_16830.
* Reduced FMN <=> FMN. Reduced FMN + NAD+ <=> FMN + NADH + H+ (R05705, EC 1.5.1.41). Catalysed by NAD(P)H-flavin reductase: fre (P423_21360).
* 1-Dephospho-KDO2-lipid A <=> 1-PEtN-KDO2-lipid A. Phosphatidylethanolamine + 1-Dephospho-KDO2-lipid A <=> Diacylglycerol + 1-PEtN-KDO2-lipid A (R12202, EC 2.7.8.43). Catalysed by lipid A ethanolaminephosphotransferase: P423_22900.
* L-Serine <=> Pyruvate. L-Serine <=> Pyruvate + Ammonia (R00220, EC 4.3.1.17, 4.3.1.19). Catalysed by L-serine dehydratase: P423_09620, P423_15295, P423_17555; threonine dehydratase: P423_17580, P423_20890.
* 8-Amino-7-(carboxyamino)nonanoate <=> Dethiobiotin. 8-Amino-7-(carboxyamino)nonanoate + ATP <=> Dethiobiotin + ADP + Orthophosphate (R12934, EC 6.3.3.3). Catalysed by dethiobiotin synthetase: bioD.
* Decaprenol phosphate + UDP-N-acetyl-D-glucosamine <=> GlcNAc-pyrophosphoryldecaprenol. UDP-N-acetyl-D-glucosamine + Decaprenol phosphate <=> UMP + GlcNAc-pyrophosphoryldecaprenol (R12075, EC 2.7.8.35). Catalysed by UDP-GlcNAc:undecaprenyl-phosphate/decaprenyl-phosphate GlcNAc-1-phosphate transferase: P423_20945.
* S-Adenosyl-L-methionine <=> S-Adenosyl-L-homocysteine. S-Adenosyl-L-methionine + DNA cytosine <=> S-Adenosyl-L-homocysteine + 5-Methylcytosine in DNA (R04858, EC 2.1.1.37). Catalysed by DNA (cytosine-5)-methyltransferase 1: P423_10655, P423_24345.
* 1D-myo-Inositol 3-phosphate <=> myo-Inositol. 1D-myo-Inositol 3-phosphate + H2O <=> myo-Inositol + Orthophosphate (R01187, EC 3.1.3.25). Catalysed by myo-inositol-1(or 4)-monophosphatase: P423_13895.
* D-arabino-Hex-3-ulose 6-phosphate <=> D-Fructose 6-phosphate (R05339, EC 5.3.1.27). Catalysed by 6-phospho-3-hexuloisomerase: P423_21200.
* 6-Phospho-D-gluconate <=> 2-Dehydro-3-deoxy-6-phospho-D-gluconate. 6-Phospho-D-gluconate <=> 2-Dehydro-3-deoxy-6-phospho-D-gluconate + H2O (R02036, EC 4.2.1.12). Catalysed by phosphogluconate dehydratase: P423_09820.
* (S)-Malate <=> Pyruvate + CO2. (S)-Malate + NADP+ <=> Pyruvate + CO2 + NADPH + H+ (R00216, EC 1.1.1.40). Catalysed by malate dehydrogenase (oxaloacetate-decarboxylating)(NADP+): P423_13580.
* sn-Glycerol 3-phosphate <=> 1-Acyl-sn-glycerol 3-phosphate. sn-Glycerol 3-phosphate + Acyl-CoA <=> 1-Acyl-sn-glycerol 3-phosphate + CoA (R00851, EC 2.3.1.15). Catalysed by glycerol-3-phosphate O-acyltransferase: P423_22420.
* 1-Acyl-sn-glycerol 3-phosphate <=> Phosphatidate. Phosphatidate + CoA <=> 1-Acyl-sn-glycerol 3-phosphate + Acyl-CoA (R02241, EC 2.3.1.51). Catalysed by 1-acyl-sn-glycerol-3-phosphate acyltransferase: P423_17050.
* (S)-1-Pyrroline-5-carboxylate <=> L-Proline. L-Proline + NAD+ <=> (S)-1-Pyrroline-5-carboxylate + NADH + H+ (R01248, EC 1.5.1.2). Catalysed by pyrroline-5-carboxylate reductase: P423_01965.
* 1,6-Anhydro-N-acetyl-beta-muramate <=> N-Acetylmuramic acid 6-phosphate. ATP + 1,6-Anhydro-N-acetyl-beta-muramate + H2O <=> ADP + N-Acetylmuramic acid 6-phosphate (R12755, EC 2.7.1.170). Catalysed by anhydro-N-acetylmuramic acid kinase: anmK (P423_08775).
* Prephenate <=> L-Arogenate. Oxaloacetate + L-Arogenate <=> L-Aspartate + Prephenate (R01731, EC 2.6.1.57). Catalysed by aromatic-amino-acid transaminase: P423_22510.
* alpha-D-Glucose 6-phosphate <=> D-Glucose 1-phosphate. D-Glucose 1-phosphate <=> alpha-D-Glucose 6-phosphate (R00959, EC 5.4.2.2). Catalysed by phosphoglucomutase: P423_03405.
* Pectin <=> Pectate. Pectin + n H2O <=> n Methanol + Pectate (R02362, EC 3.1.1.11). Catalysed by pectinesterase: P423_03820.
* Choline phosphate <=> CDP-choline. CTP + Choline phosphate <=> Diphosphate + CDP-choline (R01890, EC 2.7.7.15). Catalysed by choline-phosphate cytidylyltransferase: P423_01265.
* L-Ornithine <=> D-Ornithine (R00672, EC 5.1.1.10). Catalysed by amino-acid racemase: P423_15700.
* L-Arogenate <=> L-Phenylalanine. L-Arogenate <=> L-Phenylalanine + H2O + CO2 (R00691, EC 4.2.1.51). Catalysed by chorismate mutase / prephenate dehydratase: pheA.
* N-Acetyl-D-glucosamine <=> N-Acetyl-D-glucosamine 6-phosphate. ATP + N-Acetyl-D-glucosamine <=> ADP + N-Acetyl-D-glucosamine 6-phosphate (R01201, EC 2.7.1.59). Catalysed by N-acetylglucosamine kinase: P423_06010.
* L-Ornithine <=> Putrescine. L-Ornithine <=> Putrescine + CO2 (R00670, EC 4.1.1.17). Catalysed by ornithine decarboxylase: P423_03415, P423_16270.
* Betaine aldehyde <=> Betaine. Betaine aldehyde + NAD+ + H2O <=> Betaine + NADH + 2 H+ (R02565, EC 1.2.1.8). Catalysed by betaine-aldehyde dehydrogenase: P423_01695.
* Betaine aldehyde <=> Betaine. Betaine aldehyde + NADP+ + H2O <=> Betaine + NADPH + 2 H+ (R02566, EC 1.2.1.8). Catalysed by betaine-aldehyde dehydrogenase: P423_01695.
* Hexadecanoic acid <=> Palmitoyl-CoA. ATP + Hexadecanoic acid + CoA <=> AMP + Palmitoyl-CoA + Diphosphate (R01280, EC 6.2.1.3). Catalysed by long-chain-fatty-acid---CoA ligase: P423_09575.
* Ubiquinone + NADH + H+ => Ubiquinol + NAD+. Ubiquinone + NADH + H+ + 4 H+ <=> Ubiquinol + NAD+ + 4 H+ (R11945, EC 7.1.1.2). Catalysed by NADH-quinone oxidoreductase subunit A: P423_12775; NADH-quinone oxidoreductase subunit B: P423_12770; NADH-quinone oxidoreductase subunit E: P423_12760; NADH-quinone oxidoreductase subunit F: P423_12755; NADH-quinone oxidoreductase subunit G: P423_12750; NADH-quinone oxidoreductase subunit H: P423_12745; NADH-quinone oxidoreductase subunit I: P423_12740; NADH-quinone oxidoreductase subunit J: P423_12735; NADH-quinone oxidoreductase subunit K: P423_12730; NADH-quinone oxidoreductase subunit L: P423_12725; NADH-quinone oxidoreductase subunit M: P423_12720; NADH-quinone oxidoreductase subunit N: P423_12715; NADH-quinone oxidoreductase subunit C/D: P423_12765.
* D-Ribose 5-phosphate <=> 5-Phospho-alpha-D-ribose 1-diphosphate. ATP + D-Ribose 5-phosphate <=> AMP + 5-Phospho-alpha-D-ribose 1-diphosphate (R01049, EC 2.7.6.1). Catalysed by ribose-phosphate pyrophosphokinase: P423_06820.
* 2-Oxoadipate <=> Glutaryl-CoA. 2-Oxoadipate + CoA + NAD+ <=> Glutaryl-CoA + CO2 + NADH + H+ (R01933, EC 1.2.1.-). Catalysed by dihydrolipoyl dehydrogenase: P423_00625, P423_22525; 2-oxoglutarate dehydrogenase E2 component (dihydrolipoamide succinyltransferase): P423_03575, P423_22520.
* Malonyl-[acyl-carrier protein] + Hexadecanoyl-[acp] <=> 3-Oxostearoyl-[acp]. Hexadecanoyl-[acp] + Malonyl-[acyl-carrier protein] <=> 3-Oxostearoyl-[acp] + Acyl-carrier protein + CO2 (R07762, EC 2.3.1.179, 2.3.1.41). Catalysed by 3-oxoacyl-[acyl-carrier-protein] synthase I: P423_12950; 3-oxoacyl-[acyl-carrier-protein] synthase II: P423_05890.
* 3-Oxostearoyl-[acp] <=> (3R)-3-Hydroxyoctadecanoyl-[acyl-carrier protein]. 3-Oxostearoyl-[acp] + NADPH + H+ <=> (3R)-3-Hydroxyoctadecanoyl-[acyl-carrier protein] + NADP+ (R07763, EC 1.1.1.100). Catalysed by 3-oxoacyl-[acyl-carrier protein] reductase: fabG.
* (3R)-3-Hydroxyoctadecanoyl-[acyl-carrier protein] <=> (2E)-Octadecenoyl-[acp]. (3R)-3-Hydroxyoctadecanoyl-[acyl-carrier protein] <=> (2E)-Octadecenoyl-[acp] + H2O (R07764, EC 2.3.1.-, 4.2.1.-). Catalysed by 3-hydroxyacyl-[acyl-carrier-protein] dehydratase: P423_00960.
* (2E)-Octadecenoyl-[acp] <=> Octadecanoyl-[acyl-carrier protein]. (2E)-Octadecenoyl-[acp] + NADH + H+ <=> Octadecanoyl-[acyl-carrier protein] + NAD+ (R07765, EC 1.3.1.9). Catalysed by enoyl-[acyl-carrier protein] reductase I: P423_07610.
* Octanoic acid <=> [Lipoyl-carrier protein E2]-N6-octanoyl-L-lysine. ATP + Octanoic acid + Lipoyl-carrier protein E2 <=> [Lipoyl-carrier protein E2]-N6-octanoyl-L-lysine + AMP + Diphosphate (R12429, EC 6.3.1.20). Catalysed by lipoate---protein ligase: lplA (P423_24910).
* Retinol <=> Retinal. Retinol + NAD+ <=> Retinal + NADH + H+ (R02124, EC 1.1.1.1). Catalysed by S-(hydroxymethyl)glutathione dehydrogenase / alcohol dehydrogenase: P423_01870; alcohol dehydrogenase, propanol-preferring: adhP (P423_08215).
* CoA <=> Acyl-carrier protein. CoA + Apo-[acyl-carrier protein] <=> Adenosine 3',5'-bisphosphate + Acyl-carrier protein (R01625, EC 2.7.8.7, 2.7.8.-). Catalysed by holo-[acyl-carrier protein] synthase: acpS (P423_14020); enterobactin synthetase component D / holo-[acyl-carrier protein] synthase: P423_02855; 4'-phosphopantetheinyl transferase: P423_19330.
* Acyl-carrier protein <=> Pantetheine 4'-phosphate. Acyl-carrier protein + H2O <=> Pantetheine 4'-phosphate + Apo-[acyl-carrier protein] (R01623, EC 3.1.4.14). Catalysed by acyl carrier protein phosphodiesterase: P423_02055.
* Pantetheine 4'-phosphate <=> Dephospho-CoA. Dephospho-CoA + H2O <=> Pantetheine 4'-phosphate + AMP (R03036, EC 3.6.1.9). Catalysed by nucleoside triphosphate diphosphatase: mazG (P423_15220).
* Butanoyl-CoA <=> Acetoacetyl-CoA. Butanoyl-CoA + Acetoacetate <=> Butanoic acid + Acetoacetyl-CoA (R01365, EC 2.8.3.9). Catalysed by acetate CoA/acetoacetate CoA-transferase alpha subunit: P423_12455; acetate CoA/acetoacetate CoA-transferase beta subunit: P423_12460.
* Acetoacetyl-CoA <=> Acetoacetate. Acetoacetyl-CoA + Acetate <=> Acetoacetate + Acetyl-CoA (R01359, EC 2.8.3.8). Catalysed by acetate CoA/acetoacetate CoA-transferase alpha subunit: P423_12455; acetate CoA/acetoacetate CoA-transferase beta subunit: P423_12460; acetate CoA-transferase: P423_09045.
* (S)-3-Hydroxybutanoyl-CoA <=> (R)-3-Hydroxybutanoyl-CoA (R03276, EC 5.1.2.3). Catalysed by 3-hydroxyacyl-CoA dehydrogenase / enoyl-CoA hydratase / 3-hydroxybutyryl-CoA epimerase: fadJ; 3-hydroxyacyl-CoA dehydrogenase / enoyl-CoA hydratase / 3-hydroxybutyryl-CoA epimerase / enoyl-CoA isomerase: fadB.
* 3-Oxopropanoate <=> beta-Alanine. beta-Alanine + 2-Oxoglutarate <=> 3-Oxopropanoate + L-Glutamate (R00908, EC 2.6.1.19). Catalysed by 4-aminobutyrate aminotransferase / (S)-3-amino-2-methylpropionate transaminase / 5-aminovalerate transaminase: P423_14585.
* Propanoyl-CoA <=> Propanoyl phosphate. Propanoyl-CoA + Orthophosphate <=> Propanoyl phosphate + CoA (R00921, EC 2.3.1.8). Catalysed by phosphate acetyltransferase: P423_12825.
* Propanoyl-CoA <=> 2-Methylacetoacetyl-CoA. Propanoyl-CoA + Acetyl-CoA <=> CoA + 2-Methylacetoacetyl-CoA (R00927, EC 2.3.1.16). Catalysed by acetyl-CoA acyltransferase: fadI, fadA.
* 2,5-Dichloro-4-oxohex-2-enedioate <=> 2,5-Dichloro-carboxymethylenebut-2-en-4-olide. 2,5-Dichloro-carboxymethylenebut-2-en-4-olide + H2O <=> 2,5-Dichloro-4-oxohex-2-enedioate (R06835, EC 3.1.1.45). Catalysed by carboxymethylenebutenolidase: P423_16935, P423_21270.
* Fumarate <=> L-Aspartate. L-Aspartate <=> Fumarate + Ammonia (R00490, EC 4.3.1.1). Catalysed by aspartate ammonia-lyase: aspA (P423_23065).
* L-Glutamate <=> L-Glutamine. L-Glutamine + H2O <=> L-Glutamate + Ammonia (R00256, EC 3.5.1.2, 6.3.5.5). Catalysed by glutaminase: P423_02480, P423_08370; carbamoyl-phosphate synthase large subunit: carB; carbamoyl-phosphate synthase small subunit: P423_00160.
* 2-Oxoglutaramate <=> 2-Oxoglutarate. 2-Oxoglutaramate + H2O <=> 2-Oxoglutarate + Ammonia (R00269, EC 3.5.1.3). Catalysed by omega-amidase: P423_01155.
* L-Glutamate <=> D-Glutamate (R00260, EC 5.1.1.3). Catalysed by glutamate racemase: P423_22005.
* 2-Oxoglutarate <=> L-Glutamate. 2 L-Glutamate + NADP+ <=> L-Glutamine + 2-Oxoglutarate + NADPH + H+ (R00114, EC 1.4.1.13). Catalysed by glutamate synthase (NADPH) large chain: gltB; glutamate synthase (NADPH) small chain: P423_18035.
* L-Glutamate <=> (S)-1-Pyrroline-5-carboxylate. (S)-1-Pyrroline-5-carboxylate + NAD+ + 2 H2O <=> L-Glutamate + NADH + H+ (R00707, EC 1.2.1.88). Catalysed by RHH-type transcriptional regulator, proline utilization regulon repressor / proline dehydrogenase / delta 1-pyrroline-5-carboxylate dehydrogenase: putA.
* Glyoxylate <=> 2-Hydroxy-3-oxopropanoate. 2 Glyoxylate <=> 2-Hydroxy-3-oxopropanoate + CO2 (R00013, EC 4.1.1.47). Catalysed by tartronate-semialdehyde synthase: P423_02585.
